# Cardiolipin Biosynthesis CL(16:1(9Z)/22:5(4Z,7Z,10Z,13Z,16Z)/20:5(5Z,8Z,11Z,14Z,17Z)/22:6(4Z,7Z,10Z,13Z,16Z,19Z)) (SMP0288858)

Organism: Mus musculus
Category: Metabolite Pathway / Metabolic

## Summary
Cardiolipin (CL) is an important component of the inner mitochondrial membrane where it constitutes about 20% of the total lipid composition. It is essential for the optimal function of numerous enzymes that are involved in mitochondrial energy metabolism (Wikipedia). Cardiolipin biosynthesis occurs mainly in the mitochondria, but there also exists an alternative synthesis route for CDP-diacylglycerol that takes place in the endoplasmic reticulum. This second route may supplement this pathway. All membrane-localized enzymes are coloured dark green in the image. First, dihydroxyacetone phosphate (or glycerone phosphate) from glycolysis is used by the cytosolic enzyme glycerol-3-phosphate dehydrogenase [NAD(+)] to synthesize sn-glycerol 3-phosphate. Second, the mitochondrial outer membrane enzyme glycerol-3-phosphate acyltransferase esterifies an acyl-group to the sn-1 position of sn-glycerol 3-phosphate to form 1-acyl-sn-glycerol 3-phosphate (lysophosphatidic acid or LPA). Third, the enzyme 1-acyl-sn-glycerol-3-phosphate acyltransferase converts LPA into phosphatidic acid (PA or 1,2-diacyl-sn-glycerol 3-phosphate) by esterifying an acyl-group to the sn-2 position of the glycerol backbone. PA is then transferred to the inner mitochondrial membrane to continue cardiolipin synthesis. Fourth, magnesium-dependent phosphatidate cytidylyltransferase catalyzes the conversion of PA into CDP-diacylglycerol. Fifth, CDP-diacylglycerol--glycerol-3-phosphate 3-phosphatidyltransferase synthesizes phosphatidylglycerophosphate (PGP). Sixth, phosphatidylglycerophosphatase and protein-tyrosine phosphatase dephosphorylates PGP to form phosphatidylglycerol (PG). Last, cardiolipin synthase catalyzes the synthesis of cardiolipin by transferring a phosphatidyl group from a second CDP-diacylglycerol to PG. It requires a divalent metal cation cofactor.

## Reactions among these elements
1. Dihydroxyacetone phosphate + NADH => Glycerol 3-phosphate + NAD; enzyme: Glycerol-3-phosphate dehydrogenase [NAD(+)], cytoplasmic (Gpd1)
2. LysoPA(16:1(9Z)/0:0) + Osbondoyl-CoA => PA(16:1(9Z)/22:5(4Z,7Z,10Z,13Z,16Z)) + Coenzyme A; enzyme: 1-Acyl-sn-glycerol-3-phosphate acyltransferase epsilon (Agpat5)
3. Cytidine triphosphate + PA(16:1(9Z)/22:5(4Z,7Z,10Z,13Z,16Z)) => Pyrophosphate + CDP-DG(16:1(9Z)/22:5(4Z,7Z,10Z,13Z,16Z)); enzyme: Phosphatidate cytidylyltransferase 2 (Cds2)
4. CDP-DG(16:1(9Z)/22:5(4Z,7Z,10Z,13Z,16Z)) + Glycerol 3-phosphate => PGP(16:1(9Z)/22:5(4Z,7Z,10Z,13Z,16Z)) + Cytidine monophosphate; enzyme: CDP-diacylglycerol--glycerol-3-phosphate 3-phosphatidyltransferase, mitochondrial (Pgs1)

## Proteins
Glycerol-3-phosphate dehydrogenase [NAD(+)], cytoplasmic (Gpd1, P13707); Glycerol-3-phosphate dehydrogenase [NAD(+)], cytoplasmic (Gpd1, Q5DTS5); 1-Acyl-sn-glycerol-3-phosphate acyltransferase epsilon (Agpat5, Q9D1E8); 1-acyl-sn-glycerol-3-phosphate acyltransferase epsilon (Agpat5, Q8CGN6); Phosphatidate cytidylyltransferase 2 (Cds2, Q99L43); Phosphatidate cytidylyltransferase 2 (Cds2, Q6NSU1); CDP-diacylglycerol--glycerol-3-phosphate 3-phosphatidyltransferase, mitochondrial (Pgs1, Q8BHF7); CDP-diacylglycerol--glycerol-3-phosphate 3-phosphatidyltransferase, mitochondrial (Pgs1, Q8R4R7); Phosphatidylglycerophosphatase and protein-tyrosine phosphatase 1 (Ptpmt1, Q66GT5); Phosphatidylglycerophosphatase and protein-tyrosine phosphatase 1 (Ptpmt1, Q9D622); Glycerol-3-phosphate acyltransferase; Cardiolipin synthase

## Genes in the diagram
Gpam, Crls1

## Metabolites
CDP-DG(16:1(9Z)/22:5(4Z,7Z,10Z,13Z,16Z)); Coenzyme A; Cytidine monophosphate; Cytidine triphosphate; Dihydroxyacetone phosphate; Glycerol 3-phosphate; Hydrogen Ion; LysoPA(16:1(9Z)/0:0); NAD; NADH; Osbondoyl-CoA; PA(16:1(9Z)/22:5(4Z,7Z,10Z,13Z,16Z)); PG(16:0/16:0); PGP(16:1(9Z)/22:5(4Z,7Z,10Z,13Z,16Z)); Phosphate; Pyrophosphate; Water

## References
PMID 3027100, PMID 3755721, PMID 3015943, PMID 1721057, PMID 16682971, PMID 16141072